Pentose and glucuronate interconversions in Dictyoglomus turgidum (strain Z-1310 / DSM 6724)
Subsystem of Path2Models BMID000000140352, a genome-scale metabolic model of Dictyoglomus turgidum (strain Z-1310 / DSM 6724). It holds 13 reactions and 16 genes.
The model assigns no subsystems; reactions are grouped by the KEGG pathway of their KEGG reaction, so a group may be only a fragment of its pathway. Arrows are two-way because the pipeline did not curate directions.

reaction | equation | compartment | EC | gene rule | PMID
D-Ribulose-5-phosphate 3-epimerase | D-xylulose 5-phosphate(2-) <-> D-ribulose 5-phosphate(2-) | intracellular | 5.1.3.1 | Dtur_1434 or MetaCyc_GH4F_1483_MONOMER | -
ATP:D-ribulose 5-phosphotransferase | H(+) + D-ribulose 5-phosphate(2-) + ADP <-> ATP + D-Ribulose | intracellular | 2.7.1.16, 2.7.1.47 | Dtur_1748 | -
beta-D-glucuronoside glucuronosohydrolase | acceptor beta-D-glucuronoside + H2O <-> D-glucopyranuronate + a primary alcohol | intracellular | 3.2.1.31 | Dtur_1539 | -
L-ribulose-5-phosphate 4-epimerase | D-xylulose 5-phosphate(2-) <-> L-ribulose 5-phosphate(2-) | intracellular | 5.1.3.4 | Dtur_1734 or MetaCyc_GH4F_1786_MONOMER | -
ATP:L-ribulose 5-phosphotransferase | H(+) + ADP + L-ribulose 5-phosphate(2-) <-> L-Ribulose + ATP | intracellular | 2.7.1.16 | Dtur_1748 | -
ATP:D-xylulose 5-phosphotransferase | H(+) + D-xylulose 5-phosphate(2-) + ADP <-> ATP + D-Xylulose | intracellular | 2.7.1.17 | Dtur_0920 | -
D-xylose aldose-ketose-isomerase | D-xylose <-> D-Xylulose | intracellular | 5.3.1.5 | Dtur_1696 | -
UTP:alpha-D-glucose-1-phosphate uridylyltransferase | H(+) + diphosphate(3-) + UDP-D-glucose(2-) <-> H(+) + UTP (3-) + alpha-D-glucose 1-phosphate(2-) | intracellular | 2.7.7.9 | Dtur_1627 or MetaCyc_GH4F_1677_MONOMER | -
UDP-glucose:NAD+ 6-oxidoreductase | H2O + UDP-D-glucose(2-) + 2 NAD(+) <-> 3 H(+) + 2 NADH(2-) + UDP-alpha-D-glucuronate(3-) | intracellular | 1.1.1.22 | Dtur_0718 or MetaCyc_GH4F_576_MONOMER or MetaCyc_GH4F_719_MONOMER | -
Pectin pectylhydrolase | H2O + a pectin <-> methanol + Pectate | intracellular | 3.1.1.11 | Dtur_0433 | -
(1->4)-alpha-D-galacturonan reducing-end-disaccharide-lyase | 4-(4-deoxy-alpha-D-gluc-4-enuronosyl)-D-galacturonate + Pectate <-> Pectate | intracellular | 4.2.2.2, 4.2.2.9 | Dtur_0431 | -
ATP:L-xylulose 1-phosphotransferase | ATP + L-Xylulose <-> ADP + L-Xylulose 1-phosphate | intracellular | 2.7.1.5 | Dtur_0428 | -
D-mannonate hydro-lyase | H2O + 2-dehydro-3-deoxy-D-gluconate <-> D-mannonate | intracellular | 4.2.1.8 | - | -